Lipids in Glutamicibacter arilaitensis KLBMP 5180
Subsystem of EMBL GEMs Glutamicibacter arilaitensis KLBMP 5180, a genome-scale metabolic model of Glutamicibacter arilaitensis KLBMP 5180. It holds 6 reactions and 6 genes.
The model file names no subsystems; reactions are grouped by the subsystem or pathway that their identifiers have in BiGG, VMH, KEGG or MetaCyc, so a group may be only a fragment of its pathway.

- Acetyl-CoA + Decanoyl CoA <=> 3-Oxododecanoyl-CoA + CoA in the cytosol. Acetyl CoA C acyltransferase  decanoyl CoA (EC 2.3.1.16), encoded by WP_084793214.1.
- Acetyl-CoA + Dodecanoyl CoA n C120CoA <=> 3-Oxotetradecanoyl-CoA + CoA in the cytosol. Acetyl CoA C acyltransferase  dodecanoyl CoA, encoded by WP_084793214.1.
- O2 + 2 2-Methylbutanoyl-CoA => 2 H2O + 2 Trans-2-Methylbut-2-enoyl-CoA in the cytosol. Acyl CoA dehydrogenase  2 methylbutnoyl CoA (EC 1.3.99.2), encoded by WP_060700435.1 or WP_060701042.1.
- NAD+ + Decanoyl CoA <=> Trans-Dec-2-enoyl-CoA + H+ + NADH in the cytosol. Acyl CoA dehydrogenase  decanoyl CoA (EC 1.1.1, 1.3.99.3), encoded by WP_060701042.1 or WP_060702658.1.
- NAD+ + Dodecanoyl CoA n C120CoA <=> H+ + NADH + Trans Dodec 2 enoyl CoA in the cytosol. Acyl CoA dehydrogenase  dodecanoyl CoA, encoded by WP_060701042.1 or WP_060702658.1.
- Acetyl-CoA + 17 H+ + 6 Malonyl-CoA + 12 NADPH => 6 CO2 + 7 CoA + 5 H2O + 12 NADP+ + Tetradecanoate (n-C14:0) in the cytosol. B-ketoacyl synthetase (n-C14:0) (EC 2.3.1.41), encoded by WP_060701083.1 and WP_060701511.1.

Genes: WP_084793214.1, WP_060700435.1, WP_060701042.1, WP_060702658.1, WP_060701083.1, WP_060701511.1